Pathway: Toluene degradation - Salmonella enterica subsp. enterica serovar Typhi CT18
KEGG pathway sty00623
Organism: Salmonella enterica subsp. enterica serovar Typhi CT18 (Prokaryotes > Bacteria > Enterobacteria > Salmonella)
Derived from the reference map by orthology, which does not show that the pathway is active here.
Class: Metabolism > Xenobiotics biodegradation and metabolism

Reactions:
3-Chloro-2-methyldienelactone => 3-Chloro-2-methylmaleylacetate. 3-Chloro-2-methyldienelactone + H2O <=> 3-Chloro-2-methylmaleylacetate (R09220, EC 3.1.1.45). Catalysed by carboxymethylenebutenolidase: ysgA (STY3592).
2-Chloro-5-methyl-cis-dienelactone => 2-Chloro-5-methylmaleylacetate. 2-Chloro-5-methyl-cis-dienelactone + H2O <=> 2-Chloro-5-methylmaleylacetate (R09222, EC 3.1.1.45). Catalysed by carboxymethylenebutenolidase: ysgA.
